bin_140 (David-Lee86/min-com-choc): S-adenosyl-L-methionine salvage I
Organism: an organism or community that the file does not name
4 reactions and 8 genes.

- S-adenosyl-L-homocysteine + H2O => S-ribosyl-L-homocysteine + adenine in the cytosol. S-Adenosyl-L-homocysteine homocysteinylribohydrolase, encoded by (bin_140_contig42_11400_11627_+) or (bin_140_contig42_10928_11443_+).
- S-ribosyl-L-homocysteine => L-homocysteine + autoinducer 2 in the cytosol. S-(5-deoxy-D-ribos-5-yl)-L-homocysteine homocysteine-lyase, encoded by bin_140_contig10_4387_4866_+.
- 5-methyltetrahydropteroyl tri-L-glutamate + L-homocysteine => tetrahydropteroyl tri-L-glutamate + L-methionine in the cytosol. 5-methyltetrahydropteroyltri-L-glutamate:L-homocysteine S-methyltransferase, encoded by (bin_140_contig83_3895_4077_+) or (bin_140_contig83_5535_6149_+) or (bin_140_contig83_3998_5488_+).
- ATP + L-methionine + H2O => S-adenosyl-L-methionine + phosphate + diphosphate in the cytosol. ATP:L-methione S-adenosyltransferase, encoded by (bin_140_contig95_3281_3694_+) or (bin_140_contig95_3730_4485_+).

Genes: bin_140_contig42_11400_11627_+, bin_140_contig42_10928_11443_+, bin_140_contig10_4387_4866_+, bin_140_contig83_3895_4077_+, bin_140_contig83_5535_6149_+, bin_140_contig83_3998_5488_+, bin_140_contig95_3281_3694_+, bin_140_contig95_3730_4485_+